C_acetobutylicum (DriesClose/Validation-PaRMMoSaHN): 2,4,6-trichlorophenol degradation
Organism: an organism or community that the file does not name
3 reactions and 1 gene.

1. 3-oxoadipate:NAD+ oxidoreductase, EC 1.3.1.32
   H+ + NADH + Maleylacetate → NAD + 3-Oxoadipate  (cytosol)
   Genes: BCPNCO_18690

2. 3-oxoadipate:NADP+ oxidoreductase, EC 1.3.1.32
   H+ + NADPH + Maleylacetate → NADP + 3-Oxoadipate  (cytosol)
   Genes: BCPNCO_18690

3. maleylacetate reductase, EC 1.3.1.32
   H+ + NADH + 5-Methylmaleylacetate → NAD + 2-Methyl-3-oxoadipate  (cytosol)
   Genes: BCPNCO_18690